BU (cumbof/muODE): thioredoxin pathway
Organism: an organism or community that the file does not name
3 reactions and 1 gene.

reaction | equation | compartment | EC | gene rule | PMID
NADPH:oxidized-thioredoxin oxidoreductase | H+ + NADPH + trdox → NADP + trdrd | cytosol | 1.8.1.9 | CP102263_1_3629 | -
L-cysteine,glutathione:NADP+ oxidoreductase (disulfide-forming) | NADPH + S-Glutathionyl-L-cysteine → GSH + NADP + L-Cysteine | cytosol | 1.8.1.9 | CP102263_1_3629 | -
methaneselenol:NADP+ oxidoreductase | 2 H+ + 2 NADPH + Methylselenic acid → 2 H2O + 2 NADP + Methaneselenol | cytosol | 1.8.1.9 | CP102263_1_3629 | -